Sulfur metabolism in Coxiella burnetii
Subsystem of 777.26 (emmamglass/Bacterial_Pathogens_GENRE_Database), a genome-scale metabolic model of Coxiella burnetii. It holds 4 reactions and 8 genes.
The model file names no subsystems; reactions are grouped by the subsystem or pathway that their identifiers have in BiGG, VMH, KEGG or MetaCyc, so a group may be only a fragment of its pathway.
Identifiers like cbd:CBUD_0604 are KEGG genes, often of other species, which seem to stand in for this genome's matching genes.

- 3-phosphoadenylylsulfate + trdrd ⇌ Adenosine 3-5-bisphosphate + H+ + Sulfite + trdox in the cytosol. Phosphoadenylyl-Sulfate Reductase (Thioredoxin) (EC 1.8.4.8), encoded by cbd:CBUD_0604.
- HCN + H2S2O3 ⇌ Thiocyanate + H+ + Sulfite in the cytosol. thiosulfate:cyanide sulfurtranserase (EC 2.8.1.1), encoded by apel:CA267_009740 or ksd:KS2013_81 or frx:F7310_00590 or cbu:CBU_0587.
- Decylubiquinone + 2 H2S2O3 ⇌ Decylubiquinol + Tetrathionate in the cytosol. thiosulfate:6-decylubiquinone oxidoreductase (EC 1.8.5.2), encoded by clg:Calag_1231.
- H2O + 3-phosphoadenylylsulfate → Phosphate + APS in the cytosol. 3'-Phospho-5'-Adenylyl Sulfate 3'-Phosphohydrolase (EC 3.1.3.7), encoded by cbs:COXBURSA331_A0712 or cbs:COXBURSA331_A0819.

Genes: cbd:CBUD_0604, clg:Calag_1231, apel:CA267_009740, ksd:KS2013_81, frx:F7310_00590, cbu:CBU_0587, cbs:COXBURSA331_A0712, cbs:COXBURSA331_A0819